Taurine and hypotaurine metabolism in Thiobacillus denitrificans (strain ATCC 25259)
Subsystem of Path2Models BMID000000140275, a genome-scale metabolic model of Thiobacillus denitrificans (strain ATCC 25259). It holds 5 reactions and 10 genes.
The model assigns no subsystems; reactions are grouped by the KEGG pathway of their KEGG reaction, so a group may be only a fragment of its pathway. Arrows are two-way because the pipeline did not curate directions.

reaction | equation | compartment | EC | gene rule | PMID
L-Alanine:NAD+ oxidoreductase (deaminating) | H2O + L-alanine zwitterion + NAD(+) <=> H(+) + NADH(2-) + NH4(+) + pyruvate | intracellular | 1.4.1.1 | Tbd_0644 or Tbd_0842 or Tbd_2509 or MetaCyc_GHWG_659_MONOMER | -
L-glutamate:NAD+ oxidoreductase (deaminating) | H2O + NAD(+) + L-glutamate <=> H(+) + NADH(2-) + NH4(+) + 2-oxoglutarate | intracellular | 1.4.1.2, 1.4.1.3, 1.4.1.4 | Tbd_1569 or Tbd_2767 or Tbd_2768 | -
(5-L-glutamyl)-peptide:taurine 5-glutamyltransferase | taurine + (5-L-Glutamyl)-peptide <=> a peptide + 5-Glutamyl-taurine | intracellular | 2.3.2.2 | Tbd_1410 | -
ATP:acetate phosphotransferase | acetyl phosphate(2-) + ADP <=> acetate + ATP | intracellular | 2.7.2.1, 2.7.2.15 | Tbd_0832 or MetaCyc_GHWG_853_MONOMER | -
acetyl-CoA:phosphate acetyltransferase | CoA + acetyl phosphate(2-) <=> acetyl-CoA(4-) + phosphate | intracellular | 2.3.1.8 | - | -

Genes: Tbd_0644, Tbd_0842, Tbd_2509, MetaCyc_GHWG_659_MONOMER, Tbd_1410, Tbd_0832, MetaCyc_GHWG_853_MONOMER, Tbd_1569, Tbd_2767, Tbd_2768